A KEGG organism pathway
Organism: Streptomyces albidoflavus (Prokaryotes > Bacteria > Actinomycetota > Streptomyces)
Genes are placed on KEGG's reference pathway by orthology. The organism may not use every step.

[Reaction sequence 1]
Step 1: D-Fructose 6-phosphate => D-Glucosamine 6-phosphate. L-Glutamine + D-Fructose 6-phosphate <=> L-Glutamate + D-Glucosamine 6-phosphate (R00768, EC 2.6.1.16). Catalysed by glutamine---fructose-6-phosphate transaminase (isomerizing): XNR_3766, XNR_4184.
Step 2: D-Glucosamine 6-phosphate => alpha-D-Glucosamine 1-phosphate. alpha-D-Glucosamine 1-phosphate <=> D-Glucosamine 6-phosphate (R02060, EC 5.4.2.10). Catalysed by phosphoglucosamine mutase: XNR_3762.
Step 3: alpha-D-Glucosamine 1-phosphate => N-Acetyl-alpha-D-glucosamine 1-phosphate. Acetyl-CoA + alpha-D-Glucosamine 1-phosphate <=> CoA + N-Acetyl-alpha-D-glucosamine 1-phosphate (R05332, EC 2.3.1.157). Catalysed by bifunctional UDP-N-acetylglucosamine pyrophosphorylase / glucosamine-1-phosphate N-acetyltransferase: XNR_2060.
Step 4: N-Acetyl-alpha-D-glucosamine 1-phosphate => UDP-N-acetyl-alpha-D-glucosamine. UTP + N-Acetyl-alpha-D-glucosamine 1-phosphate <=> Diphosphate + UDP-N-acetyl-alpha-D-glucosamine (R00416, EC 2.7.7.23). Catalysed by bifunctional UDP-N-acetylglucosamine pyrophosphorylase / glucosamine-1-phosphate N-acetyltransferase: XNR_2060.
Step 5: UDP-N-acetyl-alpha-D-glucosamine => UDP-N-acetyl-3-(1-carboxyvinyl)-D-glucosamine. Phosphoenolpyruvate + UDP-N-acetyl-alpha-D-glucosamine <=> UDP-N-acetyl-3-(1-carboxyvinyl)-D-glucosamine + Orthophosphate (R00660, EC 2.5.1.7). Catalysed by UDP-N-acetylglucosamine 1-carboxyvinyltransferase: XNR_0786, XNR_1843.
Step 6: UDP-N-acetyl-3-(1-carboxyvinyl)-D-glucosamine => UDP-N-acetylmuramate. UDP-N-acetylmuramate + NAD+ <=> UDP-N-acetyl-3-(1-carboxyvinyl)-D-glucosamine + NADH + H+ (R03191, EC 1.3.1.98). Catalysed by UDP-N-acetylmuramate dehydrogenase: XNR_3700. Alternatively: UDP-N-acetylmuramate + NADP+ <=> UDP-N-acetyl-3-(1-carboxyvinyl)-D-glucosamine + NADPH + H+ (R03192, EC 1.3.1.98). Catalysed by UDP-N-acetylmuramate dehydrogenase: XNR_3700.

[Reaction sequence 2]
Step 1: D-Fructose 6-phosphate <=> D-Mannose 6-phosphate. D-Mannose 6-phosphate <=> D-Fructose 6-phosphate (R00772, EC 5.3.1.8). Catalysed by mannose-6-phosphate isomerase: XNR_1910.
Step 2: D-Mannose 6-phosphate <=> D-Mannose 1-phosphate (R01818, EC 5.4.2.8). Catalysed by phosphomannomutase: XNR_1914, XNR_4011; mannose-1-phosphate guanylyltransferase / phosphomannomutase: XNR_5456.
Step 3: D-Mannose 1-phosphate => GDP-mannose. GTP + D-Mannose 1-phosphate <=> Diphosphate + GDP-mannose (R00885, EC 2.7.7.13). Catalysed by mannose-1-phosphate guanylyltransferase: XNR_1926; mannose-1-phosphate guanylyltransferase / phosphomannomutase: XNR_5456.
Step 4: GDP-mannose => GDP-4-dehydro-6-deoxy-D-mannose. GDP-mannose <=> GDP-4-dehydro-6-deoxy-D-mannose + H2O (R00888, EC 4.2.1.47). Catalysed by GDPmannose 4,6-dehydratase: XNR_5853.
Step 5: GDP-4-dehydro-6-deoxy-D-mannose => GDP-4-amino-4,6-dideoxy-alpha-D-mannose. GDP-4-amino-4,6-dideoxy-alpha-D-mannose + 2-Oxoglutarate <=> GDP-4-dehydro-6-deoxy-D-mannose + L-Glutamate (R10460, EC 2.6.1.102). Catalysed by perosamine synthetase: XNR_5866.

[Reaction sequence 3]
Step 1: alpha-D-Glucose => alpha-D-Glucose 6-phosphate. ATP + alpha-D-Glucose <=> ADP + alpha-D-Glucose 6-phosphate (R01786, EC 2.7.1.2). Catalysed by glucokinase: XNR_0083, XNR_0553, XNR_2406, XNR_4754. Alternatively: Polyphosphate + alpha-D-Glucose <=> Polyphosphate + alpha-D-Glucose 6-phosphate (R02189, EC 2.7.1.63). Catalysed by polyphosphate glucokinase: XNR_4146.
Step 2: alpha-D-Glucose 6-phosphate => D-Glucose 1-phosphate. D-Glucose 1-phosphate <=> alpha-D-Glucose 6-phosphate (R00959, EC 5.4.2.2). Catalysed by phosphoglucomutase: XNR_5582.
Step 3: D-Glucose 1-phosphate => UDP-glucose. UTP + D-Glucose 1-phosphate <=> Diphosphate + UDP-glucose (R00289, EC 2.7.7.9). Catalysed by UTP--glucose-1-phosphate uridylyltransferase: XNR_2129.

[Reaction sequence 4]
Step 1: alpha-D-Galactose => alpha-D-Galactose 1-phosphate. ATP + alpha-D-Galactose <=> ADP + alpha-D-Galactose 1-phosphate (R01092, EC 2.7.1.6). Catalysed by galactokinase: XNR_2076.
Step 2: alpha-D-Galactose 1-phosphate => UDP-alpha-D-galactose. UDP-glucose + alpha-D-Galactose 1-phosphate <=> D-Glucose 1-phosphate + UDP-alpha-D-galactose (R00955, EC 2.7.7.12). Catalysed by UDPglucose--hexose-1-phosphate uridylyltransferase: XNR_2078.

[Reaction sequence 5 (genes listed for only part of it)]
Step 1: dTDP-4-oxo-6-deoxy-D-glucose => dTDP-3,4-dioxo-2,6-dideoxy-D-glucose. dTDP-4-oxo-6-deoxy-D-glucose <=> dTDP-3,4-dioxo-2,6-dideoxy-D-glucose + H2O (R05518, EC 4.2.1.159). Catalysed by dTDP-4-dehydro-6-deoxy-alpha-D-glucopyranose 2,3-dehydratase: XNR_0600.
Step 2: dTDP-3,4-dioxo-2,6-dideoxy-D-glucose => dTDP-4-oxo-2,6-dideoxy-D-allose. dTDP-3,4-dioxo-2,6-dideoxy-D-glucose + NADPH + H+ <=> dTDP-4-oxo-2,6-dideoxy-D-allose + NADP+ (R11051, EC 1.1.1.-). Catalysed by NDP-hexose C3-ketoreductase / dTDP-4-oxo-2-deoxy-alpha-D-pentos-2-ene 2,3-reductase: XNR_0575.
Step 3: dTDP-4-oxo-2,6-dideoxy-D-allose <=> dTDP-4-oxo-2,6-dideoxy-L-mannose (R06433, EC 5.1.3.-). Catalysed by 5-epimerase: XNR_0573.
Step 4: dTDP-4-oxo-2,6-dideoxy-L-mannose => dTDP-3-O-methyl-4-oxo-2,6-dideoxy-L-mannose. S-Adenosyl-L-methionine + dTDP-4-oxo-2,6-dideoxy-L-mannose <=> S-Adenosyl-L-homocysteine + dTDP-3-O-methyl-4-oxo-2,6-dideoxy-L-mannose (R11041, EC 2.1.1.-). Catalysed by 3-O-methyltransferase: XNR_0574.
Step 5: dTDP-3-O-methyl-4-oxo-2,6-dideoxy-L-mannose => dTDP-L-oleandrose. Reaction R11042. No gene is listed for this step.

[Reaction sequence 6 (genes listed for only part of it)]
Step 1: D-Glucose 1-phosphate => dTDP-glucose. dTTP + D-Glucose 1-phosphate <=> Diphosphate + dTDP-glucose (R02328, EC 2.7.7.24). Catalysed by glucose-1-phosphate thymidylyltransferase: XNR_0593.
Step 2: dTDP-glucose => dTDP-4-oxo-6-deoxy-D-glucose. dTDP-glucose <=> dTDP-4-oxo-6-deoxy-D-glucose + H2O (R06513, EC 4.2.1.46). Catalysed by dTDP-glucose 4,6-dehydratase: XNR_0594.
Step 3: dTDP-4-oxo-6-deoxy-D-glucose => dTDP-4-dehydro-beta-L-rhamnose. Reaction R06514. No gene is listed for this step.
Step 4: dTDP-4-dehydro-beta-L-rhamnose => dTDP-L-rhamnose. Reaction R02777. No gene is listed for this step.

[Further reactions]
- N-Acetyl-D-mannosamine 6-phosphate => N-Acetylneuraminate 9-phosphate. N-Acetylneuraminate 9-phosphate + Orthophosphate <=> N-Acetyl-D-mannosamine 6-phosphate + Phosphoenolpyruvate + H2O (R04435, EC 2.5.1.56). Catalysed by N-acetylneuraminate synthase: XNR_3962.
- D-glycero-beta-D-manno-Heptose 1-phosphate => ADP-D-glycero-beta-D-manno-heptose. ATP + D-glycero-beta-D-manno-Heptose 1-phosphate <=> Diphosphate + ADP-D-glycero-beta-D-manno-heptose (R05644, EC 2.7.7.70). Catalysed by D-glycero-beta-D-manno-heptose 1-phosphate adenylyltransferase: XNR_5587.
- dTDP-3-methyl-4-oxo-2,6-dideoxy-D-glucose <=> dTDP-3-methyl-4-oxo-2,6-dideoxy-L-allose (R08934, EC 5.1.3.-). Catalysed by 5-epimerase: XNR_0573.
- dTDP-3-N,N-dimethylamino-2,3,6-trideoxy-4-keto-D-glucose <=> dTDP-3-N,N-dimethylamino-4-oxo-2,3,6-trideoxy-L-allose (R11046, EC 5.1.3.-). Catalysed by 5-epimerase: XNR_0573.
- UDP-N-acetyl-alpha-D-glucosamine => UDP-N-acetyl-2-amino-2-deoxy-D-glucuronate. UDP-N-acetyl-alpha-D-glucosamine + 2 NAD+ + H2O <=> UDP-N-acetyl-2-amino-2-deoxy-D-glucuronate + 2 NADH + 2 H+ (R00421, EC 1.1.1.136). Catalysed by UDP-N-acetyl-D-glucosamine dehydrogenase: XNR_3808.
- N-Acetyl-D-mannosamine => N-Acetylneuraminate. N-Acetylneuraminate + Orthophosphate <=> N-Acetyl-D-mannosamine + Phosphoenolpyruvate + H2O (R01804, EC 2.5.1.56). Catalysed by N-acetylneuraminate synthase: XNR_3962.
- UDP-glucose => UDP-glucuronate. UDP-glucose + H2O + 2 NAD+ <=> UDP-glucuronate + 2 NADH + 2 H+ (R00286, EC 1.1.1.22). Catalysed by UDPglucose 6-dehydrogenase: XNR_1952.
- UDP-glucose <=> UDP-alpha-D-galactose (R00291, EC 5.1.3.2). Catalysed by UDP-glucose 4-epimerase: XNR_1878, XNR_2077, XNR_3523.
- dTDP-3-amino-2,3,6-trideoxy-C-methyl-D-erythro-hexopyranos-4-ulose <=> dTDP-L-4-oxovancosamine (R06628, EC 5.1.3.-). Catalysed by 5-epimerase: XNR_0573.
- dTDP-3-amino-2,3,6-trideoxy-4-keto-D-glucose <=> dTDP-3-amino-4-oxo-2,3,6-trideoxy-L-allose (R11138). Catalysed by 5-epimerase: XNR_0573.
- dTDP-6-deoxy-beta-L-talose <=> dTDP-L-rhamnose (R10279, EC 5.1.3.25). Catalysed by dTDP-L-rhamnose 4-epimerase: XNR_2446.
- alpha-D-Glucose 6-phosphate <=> D-Fructose 6-phosphate (R13199, EC 5.3.1.9). Catalysed by glucose-6-phosphate isomerase: XNR_4924.
- D-Fructose => D-Fructose 6-phosphate. ATP + D-Fructose <=> ADP + D-Fructose 6-phosphate (R00760, EC 2.7.1.4). Catalysed by fructokinase: XNR_0625.

The pathway described above: Biosynthesis of nucleotide sugars - Streptomyces albidoflavus
KEGG pathway salb01250
Class: Pathway map

[Modules complete in this genome]
- UDP-Glc biosynthesis, Glc => UDP-Glc (M00549)
- UDP-Gal biosynthesis, Gal => UDP-Gal (M00554)
- UDP-GlcNAc biosynthesis, prokaryotes, Fru-6P => UDP-GlcNAc (M00909)
- UDP-MurNAc biosynthesis, Fru-6P => UDP-MurNAc (M00995)
- GDP-D-Rha4N biosynthesis, Fru-6P => GDP-D-Rha4N (M01006)
- GDP-Man biosynthesis, Fru-6P => GDP-Man (M01000)
